A KEGG organism pathway
Organism: Afipia carboxydohydrogena (Prokaryotes > Bacteria > Alphaproteobacteria > Afipia)
The steps and any description are KEGG's general ones. This genome's genes are matched to them by orthology.

Reactions
Catechol => 2-Hydroxymuconate semialdehyde. Catechol + Oxygen <=> 2-Hydroxymuconate semialdehyde (R00816, EC 1.13.11.2). Catalysed by catechol 2,3-dioxygenase: AFIC_003000.
2-Hydroxymuconate <=> gamma-Oxalocrotonate (R03966, EC 5.3.2.6). Catalysed by 4-oxalocrotonate tautomerase: AFIC_001385, AFIC_002760.
4-Methylcatechol => 2-Hydroxy-5-methyl-cis,cis-muconic semialdehyde. 4-Methylcatechol + Oxygen <=> 2-Hydroxy-5-methyl-cis,cis-muconic semialdehyde (R05295, EC 1.13.11.2). Catalysed by catechol 2,3-dioxygenase: AFIC_003000.
2-Hydroxy-5-methyl-cis,cis-muconate <=> 2-Oxo-5-methyl-cis-muconate (R05389, EC 5.3.2.6). Catalysed by 4-oxalocrotonate tautomerase: AFIC_001385, AFIC_002760.
2-Oxo-2,3-dihydrofuran-5-acetate => 3-Oxoadipate. 2-Oxo-2,3-dihydrofuran-5-acetate + H2O <=> 3-Oxoadipate (R02991, EC 3.1.1.24). Catalysed by 3-oxoadipate enol-lactonase: pcaD (AFIC_001222).
2-Carboxy-2,5-dihydro-5-oxofuran-2-acetate => 2-Oxo-2,3-dihydrofuran-5-acetate. 2-Carboxy-2,5-dihydro-5-oxofuran-2-acetate <=> 2-Oxo-2,3-dihydrofuran-5-acetate + CO2 (R03470, EC 4.1.1.44). Catalysed by 4-carboxymuconolactone decarboxylase: AFIC_001443, AFIC_001498.
2,3-Dihydroxytoluene => 2-Hydroxy-6-keto-2,4-heptadienoate. 2,3-Dihydroxytoluene + Oxygen <=> 2-Hydroxy-6-keto-2,4-heptadienoate (R04089, EC 1.13.11.2). Catalysed by catechol 2,3-dioxygenase: AFIC_003000.
Phenol => 4-Hydroxybenzoate. 4-Hydroxybenzoate <=> Phenol + CO2 (R01238, EC 4.1.1.61). Catalysed by flavin prenyltransferase: AFIC_000771.
3-Vinylcatechol => 2-Hydroxy-6-oxoocta-2,4,7-trienoate. 3-Vinylcatechol + Oxygen <=> 2-Hydroxy-6-oxoocta-2,4,7-trienoate (R05404, EC 1.13.11.2). Catalysed by catechol 2,3-dioxygenase: AFIC_003000.
1-Hydroxymethylnaphthalene => 1-Naphthaldehyde. 1-Hydroxymethylnaphthalene + NAD+ <=> 1-Naphthaldehyde + NADH + H+ (R06917, EC 1.1.1.1). Catalysed by S-(hydroxymethyl)glutathione dehydrogenase / alcohol dehydrogenase: AFIC_001376; alcohol dehydrogenase, propanol-preferring: AFIC_001904.
(2-Naphthyl)methanol => 2-Naphthaldehyde. (2-Naphthyl)methanol + NAD+ <=> 2-Naphthaldehyde + NADH + H+ (R06927, EC 1.1.1.1). Catalysed by S-(hydroxymethyl)glutathione dehydrogenase / alcohol dehydrogenase: AFIC_001376; alcohol dehydrogenase, propanol-preferring: AFIC_001904.

This pathway is Degradation of aromatic compounds - Afipia carboxydohydrogena.
KEGG pathway pcax01220
Class: Pathway map
